Organism: Salmonella enterica subsp. enterica serovar Gallinarum str. 287/91
Category: Metabolite Pathway / Metabolic
Propagated by homology from SMP0002090

## Description
Methylglyoxal, also known as pyruvaldehyde, is a cytotoxic compound derived from pyruvic acid. In E. coli, there are at least eight pathways that are responsible for the detoxification of methylglyoxal. The first reaction in this pathway is the reduction of pyruvaldehyde to (S)-lactaldehyde, along with the cofactor NADH, catalyzed by 2,5-diketo-D-gluconic acid reductase subunits A and B. Following this, (S)-lactaldehyde is dehydrogenated into L-lactic acid by the lactaldehyde dehydrogenase enzyme, also using NAD as a cofactor. Finally, L-lactic acid is converted to pyruvic acid by L-lactate dehydrogenase in a reaction involving the reduction of an electron acceptor. Pyruvic acid is then used in glycolysis and pyruvate dehydrogenase pathways.

Pathway: Methylglyoxal Degradation IV (SMP0531146)